1975706.0 (lanl/friendlyNets): Sulfur metabolism
Organism: Streptococcus sp. FDAARGOS_256
3 reactions and 1 gene.
The model file names no subsystems; reactions are grouped by the subsystem or pathway that their identifiers have in BiGG, VMH, KEGG or MetaCyc, so a group may be only a fragment of its pathway.

- 3-phosphoadenylylsulfate + trdrd => Adenosine 3-5-bisphosphate + H+ + Sulfite + trdox in the cytosol. adenosine 3',5'-bisphosphate,sulfite:oxidized-thioredoxin oxidoreductase (3'-phosphoadenosine-5'-phosphosulfate -forming) (EC 1.8.4.8), encoded by WP_001029581.1.
- H2O + O2 + Sulfite => H2O2 + Sulfate + H+ in the cytosol. Sulfite:oxygen oxidoreductase (EC 1.8.3.1), no gene assigned.
- 3 H2O + 3 NADP + H2S => 3 NADPH + 3 H+ + Sulfite in the cytosol. hydrogen-sulfide:NADP+ oxidoreductase (EC 1.8.1.2, 1.8.2.2), no gene assigned.